One subsystem of AGORA2 Carnobacterium maltaromaticum LMA28, a genome-scale metabolic model of Carnobacterium maltaromaticum LMA28, version 2.01: 5 reactions and 4 genes.

1. N-acetylglutamate synthase, EC 2.3.1.1
   Acetyl-CoA + L-glutamate → N-acetyl-L-glutamate(2-) + CoA + H+  (cytosol)
   Genes: BN424_RS07250

2. Acetylornithine deacetylase, reversible, EC 3.5.1.14, 3.5.1.16
   N(2)-acetyl-L-ornithine + H2O ⇌ Acetate + Ornithine  (cytosol)
   Genes: BN424_RS14895

3. ornithine carbamoyltransferase, EC 2.1.3.3
   Carbamoyl phosphate + Ornithine ⇌ L-citrulline + H+ + phosphate  (cytosol)
   Genes: BN424_RS07265

4. N-acetyl-g-glutamyl-phosphate reductase, EC 1.2.1.38
   2-acetamido-5-oxopentanoate + NADP+ + phosphate ⇌ N-acetyl-L-gamma-glutamyl phosphate(3-) + H+ + NADPH  (cytosol)
   Genes: BN424_RS07245

5. L-Glutamate 5-Semialdehyde Dehydratase (Spontaneous)
   L-Glutamate 5-semialdehyde → 1-Pyrroline-5-carboxylate + H2O + H+  (cytosol)

Subsystem: Urea cycle